# Biosynthesis of secondary metabolites - Fusarium graminearum (part 1 of 3)
KEGG pathway fgr01110
Organism: Fusarium graminearum (Eukaryotes > Fungi > Ascomycetes > Sordariomycetes)
Projected from a reference pathway through KEGG orthologs, so not all of it need apply to this organism.
Class: Pathway map

Ergocalciferol biosynthesis, FPP => ergosterol/ergocalciferol (module M00102, complete in this genome)
1. trans,trans-Farnesyl diphosphate <=> Presqualene diphosphate. 2 trans,trans-Farnesyl diphosphate <=> Diphosphate + Presqualene diphosphate (R00702, EC 2.5.1.21). Catalysed by farnesyl-diphosphate farnesyltransferase: FGSG_09381.
2. Presqualene diphosphate <=> Squalene. Presqualene diphosphate + NADPH + H+ <=> Diphosphate + Squalene + NADP+ (R02872, EC 2.5.1.21). Catalysed by farnesyl-diphosphate farnesyltransferase: FGSG_09381.
3. Squalene <=> (S)-2,3-Epoxysqualene. Squalene + Oxygen + [Reduced NADPH---hemoprotein reductase] <=> (S)-2,3-Epoxysqualene + [Oxidized NADPH---hemoprotein reductase] + H2O (R02874, EC 1.14.14.17). Catalysed by squalene monooxygenase: FGSG_06215.
4. (S)-2,3-Epoxysqualene <=> Lanosterol (R03199, EC 5.4.99.7). Catalysed by lanosterol synthase: FGSG_05950.
5. Lanosterol <=> 4,4-Dimethyl-5alpha-cholesta-8,14,24-trien-3beta-ol. Lanosterol + 3 [Reduced NADPH---hemoprotein reductase] + 3 Oxygen <=> 4,4-Dimethyl-5alpha-cholesta-8,14,24-trien-3beta-ol + Formate + 3 [Oxidized NADPH---hemoprotein reductase] + 4 H2O (R05640, EC 1.14.14.154). Catalysed by sterol 14alpha-demethylase: FGSG_01000, FGSG_04092, FGSG_11024.
6. 4,4-Dimethyl-5alpha-cholesta-8,14,24-trien-3beta-ol <=> 14-Demethyllanosterol. 14-Demethyllanosterol + NADP+ <=> 4,4-Dimethyl-5alpha-cholesta-8,14,24-trien-3beta-ol + NADPH + H+ (R05639, EC 1.3.1.70). Catalysed by Delta14-sterol reductase: FGSG_02346, FGSG_06606.
7. 14-Demethyllanosterol <=> 4alpha-Methylzymosterol-4-carboxylate. 14-Demethyllanosterol + 6 Ferrocytochrome b5 + 3 Oxygen + 6 H+ <=> 4alpha-Methylzymosterol-4-carboxylate + 6 Ferricytochrome b5 + 4 H2O (R07509, EC 1.14.18.9). Catalysed by methylsterol monooxygenase: FGSG_09830.
8. 4alpha-Methylzymosterol-4-carboxylate <=> 3-Keto-4-methylzymosterol. 4alpha-Methylzymosterol-4-carboxylate + NADP+ <=> 3-Keto-4-methylzymosterol + NADPH + H+ + CO2 (R07494, EC 1.1.1.170). Catalysed by sterol-4alpha-carboxylate 3-dehydrogenase (decarboxylating): FGSG_01203, FGSG_11714.
9. 3-Keto-4-methylzymosterol <=> 4alpha-Methylzymosterol. 3-Keto-4-methylzymosterol + NADPH + H+ <=> 4alpha-Methylzymosterol + NADP+ (R07495, EC 1.1.1.270). Catalysed by 3-keto steroid reductase: FGSG_13596.
10. 4alpha-Methylzymosterol <=> 4alpha-Carboxy-5alpha-cholesta-8,24-dien-3beta-ol. 4alpha-Methylzymosterol + 6 Ferrocytochrome b5 + 3 Oxygen + 6 H+ <=> 4alpha-Carboxy-5alpha-cholesta-8,24-dien-3beta-ol + 6 Ferricytochrome b5 + 4 H2O (R12403, EC 1.14.18.9). Catalysed by methylsterol monooxygenase: FGSG_09830.
11. 4alpha-Carboxy-5alpha-cholesta-8,24-dien-3beta-ol <=> Zymosterone. 4alpha-Carboxy-5alpha-cholesta-8,24-dien-3beta-ol + NADP+ <=> Zymosterone + NADPH + H+ + CO2 (R12404, EC 1.1.1.170). Catalysed by sterol-4alpha-carboxylate 3-dehydrogenase (decarboxylating): FGSG_01203, FGSG_11714.
12. Zymosterone <=> Zymosterol. Zymosterone + NADPH + H+ <=> Zymosterol + NADP+ (R12405, EC 1.1.1.270). Catalysed by 3-keto steroid reductase: FGSG_13596.
13. Zymosterol <=> Fecosterol. S-Adenosyl-L-methionine + Zymosterol <=> S-Adenosyl-L-homocysteine + Fecosterol (R04427, EC 2.1.1.41). Catalysed by sterol 24-C-methyltransferase: FGSG_02783, FGSG_05740.
14. Fecosterol <=> Episterol (R07497). Catalysed by C-8 sterol isomerase: FGSG_07315.
15. Episterol <=> 5-Dehydroepisterol. Episterol + 2 Ferrocytochrome b5 + Oxygen + 2 H+ <=> 5-Dehydroepisterol + 2 Ferricytochrome b5 + 2 H2O (R07491, EC 1.14.19.20). Catalysed by Delta7-sterol 5-desaturase: FGSG_02502, FGSG_04994.
16. 5-Dehydroepisterol <=> Ergosta-5,7,22,24(28)-tetraen-3beta-ol. 5-Dehydroepisterol + NADPH + H+ + Oxygen <=> Ergosta-5,7,22,24(28)-tetraen-3beta-ol + NADP+ + 2 H2O (R07506, EC 1.14.19.41). Catalysed by sterol 22-desaturase: FGSG_01959, FGSG_03686.
17. Ergosta-5,7,22,24(28)-tetraen-3beta-ol <=> Ergosterol. Ergosterol + NADP+ <=> Ergosta-5,7,22,24(28)-tetraen-3beta-ol + NADPH + H+ (R05641, EC 1.3.1.71). Catalysed by Delta24(24(1))-sterol reductase: FGSG_10003.
18. Ergosterol => Vitamin D2. Ergosterol + hn <=> Vitamin D2 (R03677). Non-enzymatic.

Valine/isoleucine biosynthesis, pyruvate => valine / 2-oxobutanoate => isoleucine (module M00019, complete in this genome)
1. Pyruvate <=> (S)-2-Acetolactate. (S)-2-Acetolactate + CO2 <=> 2 Pyruvate (R00226, EC 2.2.1.6). Catalysed by acetolactate synthase I/II/III large subunit: FGSG_01086; acetolactate synthase I/III small subunit: FGSG_06282.
2. (S)-2-Acetolactate <=> 3-Hydroxy-3-methyl-2-oxobutanoic acid (R05071, EC 1.1.1.86). Catalysed by ketol-acid reductoisomerase: FGSG_10118.
3. 3-Hydroxy-3-methyl-2-oxobutanoic acid <=> (R)-2,3-Dihydroxy-3-methylbutanoate. (R)-2,3-Dihydroxy-3-methylbutanoate + NADP+ <=> 3-Hydroxy-3-methyl-2-oxobutanoic acid + NADPH + H+ (R04440, EC 1.1.1.86). Catalysed by ketol-acid reductoisomerase: FGSG_10118.
* Alternative to steps 2-3: (S)-2-Acetolactate => (R)-2,3-Dihydroxy-3-methylbutanoate. (R)-2,3-Dihydroxy-3-methylbutanoate + NADP+ <=> (S)-2-Acetolactate + NADPH + H+ (R04439, EC 1.1.1.86). Catalysed by ketol-acid reductoisomerase: FGSG_10118.
4. (R)-2,3-Dihydroxy-3-methylbutanoate <=> 3-Methyl-2-oxobutanoic acid. (R)-2,3-Dihydroxy-3-methylbutanoate <=> 3-Methyl-2-oxobutanoic acid + H2O (R04441, EC 4.2.1.9). Catalysed by dihydroxy-acid dehydratase: FGSG_02056, FGSG_02717.
5. 3-Methyl-2-oxobutanoic acid <=> L-Valine. L-Valine + 2-Oxoglutarate <=> 3-Methyl-2-oxobutanoic acid + L-Glutamate (R01214, EC 2.6.1.42). Catalysed by branched-chain amino acid aminotransferase: FGSG_00049, FGSG_00109, FGSG_04570, FGSG_05696, FGSG_09512.
6. New starting compound: 2-Oxobutanoate <=> (S)-2-Aceto-2-hydroxybutanoate. Pyruvate + 2-Oxobutanoate <=> (S)-2-Aceto-2-hydroxybutanoate + CO2 (R08648, EC 2.2.1.6). Catalysed by acetolactate synthase I/II/III large subunit: FGSG_01086; acetolactate synthase I/III small subunit: FGSG_06282.
7. (S)-2-Aceto-2-hydroxybutanoate <=> (R)-3-Hydroxy-3-methyl-2-oxopentanoate (R05069, EC 1.1.1.86). Catalysed by ketol-acid reductoisomerase: FGSG_10118.
8. (R)-3-Hydroxy-3-methyl-2-oxopentanoate <=> (R)-2,3-Dihydroxy-3-methylpentanoate. (R)-2,3-Dihydroxy-3-methylpentanoate + NADP+ <=> (R)-3-Hydroxy-3-methyl-2-oxopentanoate + NADPH + H+ (R05068, EC 1.1.1.86). Catalysed by ketol-acid reductoisomerase: FGSG_10118.
9. (R)-2,3-Dihydroxy-3-methylpentanoate <=> (S)-3-Methyl-2-oxopentanoic acid. (R)-2,3-Dihydroxy-3-methylpentanoate <=> (S)-3-Methyl-2-oxopentanoic acid + H2O (R05070, EC 4.2.1.9). Catalysed by dihydroxy-acid dehydratase: FGSG_02056, FGSG_02717.
10. (S)-3-Methyl-2-oxopentanoic acid <=> L-Isoleucine. L-Isoleucine + 2-Oxoglutarate <=> (S)-3-Methyl-2-oxopentanoic acid + L-Glutamate (R02199, EC 2.6.1.42). Catalysed by branched-chain amino acid aminotransferase: FGSG_00049, FGSG_00109, FGSG_04570, FGSG_05696, FGSG_09512.

Histidine biosynthesis, PRPP => histidine (module M00026, complete in this genome)
1. 5-Phospho-alpha-D-ribose 1-diphosphate <=> 1-(5-Phospho-D-ribosyl)-ATP. 1-(5-Phospho-D-ribosyl)-ATP + Diphosphate <=> ATP + 5-Phospho-alpha-D-ribose 1-diphosphate (R01071, EC 2.4.2.17). Catalysed by ATP phosphoribosyltransferase: FGSG_11938.
2. 1-(5-Phospho-D-ribosyl)-ATP <=> Phosphoribosyl-AMP. 1-(5-Phospho-D-ribosyl)-ATP + H2O <=> Phosphoribosyl-AMP + Diphosphate (R04035, EC 3.6.1.31). Catalysed by phosphoribosyl-ATP pyrophosphohydrolase / phosphoribosyl-AMP cyclohydrolase / histidinol dehydrogenase: FGSG_00865.
3. Phosphoribosyl-AMP <=> 5-(5-Phospho-D-ribosylaminoformimino)-1-(5-phosphoribosyl)-imidazole-4-carboxamide. Phosphoribosyl-AMP + H2O <=> 5-(5-Phospho-D-ribosylaminoformimino)-1-(5-phosphoribosyl)-imidazole-4-carboxamide (R04037, EC 3.5.4.19). Catalysed by phosphoribosyl-ATP pyrophosphohydrolase / phosphoribosyl-AMP cyclohydrolase / histidinol dehydrogenase: FGSG_00865.
4. 5-(5-Phospho-D-ribosylaminoformimino)-1-(5-phosphoribosyl)-imidazole-4-carboxamide <=> N-(5'-Phospho-D-1'-ribulosylformimino)-5-amino-1-(5''-phospho-D-ribosyl)-4-imidazolecarboxamide (R04640, EC 5.3.1.16). Catalysed by phosphoribosylformimino-5-aminoimidazole carboxamide ribotide isomerase: FGSG_07313.
5. N-(5'-Phospho-D-1'-ribulosylformimino)-5-amino-1-(5''-phospho-D-ribosyl)-4-imidazolecarboxamide <=> D-erythro-1-(Imidazol-4-yl)glycerol 3-phosphate. N-(5'-Phospho-D-1'-ribulosylformimino)-5-amino-1-(5''-phospho-D-ribosyl)-4-imidazolecarboxamide + L-Glutamine <=> D-erythro-1-(Imidazol-4-yl)glycerol 3-phosphate + 1-(5'-Phosphoribosyl)-5-amino-4-imidazolecarboxamide + L-Glutamate (R04558, EC 4.3.2.10). Catalysed by imidazole glycerol-phosphate synthase: FGSG_09984.
6. D-erythro-1-(Imidazol-4-yl)glycerol 3-phosphate <=> 3-(Imidazol-4-yl)-2-oxopropyl phosphate. D-erythro-1-(Imidazol-4-yl)glycerol 3-phosphate <=> 3-(Imidazol-4-yl)-2-oxopropyl phosphate + H2O (R03457, EC 4.2.1.19). Catalysed by imidazoleglycerol-phosphate dehydratase: FGSG_06093.
7. 3-(Imidazol-4-yl)-2-oxopropyl phosphate <=> L-Histidinol phosphate. L-Histidinol phosphate + 2-Oxoglutarate <=> 3-(Imidazol-4-yl)-2-oxopropyl phosphate + L-Glutamate (R03243, EC 2.6.1.9). Catalysed by histidinol-phosphate aminotransferase: FGSG_09647.
8. L-Histidinol phosphate <=> L-Histidinol. L-Histidinol phosphate + H2O <=> L-Histidinol + Orthophosphate (R03013, EC 3.1.3.15). Catalysed by histidinol-phosphatase (PHP family): FGSG_05635.
9. L-Histidinol <=> L-Histidinal. L-Histidinol + NAD+ <=> L-Histidinal + NADH + H+ (R03012, EC 1.1.1.23). Catalysed by phosphoribosyl-ATP pyrophosphohydrolase / phosphoribosyl-AMP cyclohydrolase / histidinol dehydrogenase: FGSG_00865.
10. L-Histidinal <=> L-Histidine. L-Histidinal + H2O + NAD+ <=> L-Histidine + NADH + H+ (R01163, EC 1.1.1.23). Catalysed by phosphoribosyl-ATP pyrophosphohydrolase / phosphoribosyl-AMP cyclohydrolase / histidinol dehydrogenase: FGSG_00865.

Heme biosynthesis, animals and fungi, glycine => heme (module M00868, complete in this genome)
1. Glycine <=> 5-Aminolevulinate. Succinyl-CoA + Glycine <=> 5-Aminolevulinate + CoA + CO2 (R00830, EC 2.3.1.37). Catalysed by 5-aminolevulinate synthase: FGSG_07266.
2. 5-Aminolevulinate <=> Porphobilinogen. 2 5-Aminolevulinate <=> Porphobilinogen + 2 H2O (R00036, EC 4.2.1.24). Catalysed by porphobilinogen synthase: FGSG_10080.
3. Porphobilinogen <=> Hydroxymethylbilane. 4 Porphobilinogen + H2O <=> Hydroxymethylbilane + 4 Ammonia (R00084, EC 2.5.1.61). Catalysed by hydroxymethylbilane synthase: FGSG_08977.
4. Hydroxymethylbilane <=> Uroporphyrinogen III. Hydroxymethylbilane <=> Uroporphyrinogen III + H2O (R03165, EC 4.2.1.75). Catalysed by uroporphyrinogen-III synthase: FGSG_06387.
5. Uroporphyrinogen III <=> Coproporphyrinogen III. Uroporphyrinogen III <=> Coproporphyrinogen III + 4 CO2 (R03197, EC 4.1.1.37). Catalysed by uroporphyrinogen decarboxylase: FGSG_01361.
6. Coproporphyrinogen III <=> Protoporphyrinogen IX. Coproporphyrinogen III + Oxygen <=> Protoporphyrinogen IX + 2 CO2 + 2 H2O (R03220, EC 1.3.3.3). Catalysed by coproporphyrinogen III oxidase: FGSG_10739.
7. Protoporphyrinogen IX <=> Protoporphyrin. Protoporphyrinogen IX + 3 Oxygen <=> Protoporphyrin + 3 Hydrogen peroxide (R03222, EC 1.3.3.4). Catalysed by protoporphyrinogen/coproporphyrinogen III oxidase: FGSG_01281.
8. Protoporphyrin <=> Heme. Protoporphyrin + Fe2+ <=> Heme + 2 H+ (R00310, EC 4.98.1.1). Catalysed by protoporphyrin/coproporphyrin ferrochelatase: FGSG_05316.

Shikimate pathway, phosphoenolpyruvate + erythrose-4P => chorismate (module M00022, complete in this genome)
1. Phosphoenolpyruvate + D-Erythrose 4-phosphate <=> 2-Dehydro-3-deoxy-D-arabino-heptonate 7-phosphate. Phosphoenolpyruvate + D-Erythrose 4-phosphate + H2O <=> 2-Dehydro-3-deoxy-D-arabino-heptonate 7-phosphate + Orthophosphate (R01826, EC 2.5.1.54). Catalysed by 3-deoxy-7-phosphoheptulonate synthase: FGSG_00478, FGSG_01486, FGSG_08338.
2. 2-Dehydro-3-deoxy-D-arabino-heptonate 7-phosphate <=> 3-Dehydroquinate. 2-Dehydro-3-deoxy-D-arabino-heptonate 7-phosphate <=> 3-Dehydroquinate + Orthophosphate (R03083, EC 4.2.3.4). Catalysed by 3-dehydroquinate synthase: FGSG_07578; pentafunctional AROM polypeptide: FGSG_04287.
3. 3-Dehydroquinate <=> 3-Dehydroshikimate. 3-Dehydroquinate <=> 3-Dehydroshikimate + H2O (R03084, EC 4.2.1.10). Catalysed by 3-dehydroquinate dehydratase I: FGSG_10031; 3-dehydroquinate dehydratase II: FGSG_05702; pentafunctional AROM polypeptide: FGSG_04287.
4. 3-Dehydroshikimate <=> Shikimate. Shikimate + NADP+ <=> 3-Dehydroshikimate + NADPH + H+ (R02413, EC 1.1.1.25). Catalysed by pentafunctional AROM polypeptide: FGSG_04287.
5. Shikimate <=> Shikimate 3-phosphate. ATP + Shikimate <=> ADP + Shikimate 3-phosphate (R02412, EC 2.7.1.71). Catalysed by pentafunctional AROM polypeptide: FGSG_04287.
6. Shikimate 3-phosphate <=> 5-O-(1-Carboxyvinyl)-3-phosphoshikimate. Phosphoenolpyruvate + Shikimate 3-phosphate <=> Orthophosphate + 5-O-(1-Carboxyvinyl)-3-phosphoshikimate (R03460, EC 2.5.1.19). Catalysed by pentafunctional AROM polypeptide: FGSG_04287.
7. 5-O-(1-Carboxyvinyl)-3-phosphoshikimate <=> Chorismate. 5-O-(1-Carboxyvinyl)-3-phosphoshikimate <=> Chorismate + Orthophosphate (R01714, EC 4.2.3.5). Catalysed by chorismate synthase: FGSG_01643.

Tryptophan biosynthesis, chorismate => tryptophan (module M00023, complete in this genome)
1. Chorismate <=> Anthranilate. Chorismate + Ammonia <=> Anthranilate + Pyruvate + H2O (R00985, EC 4.1.3.27). Catalysed by anthranilate synthase component I: FGSG_12934; anthranilate synthase / indole-3-glycerol phosphate synthase / phosphoribosylanthranilate isomerase: FGSG_05541. Alternatively: Chorismate + L-Glutamine <=> Anthranilate + Pyruvate + L-Glutamate (R00986, EC 4.1.3.27). Catalysed by anthranilate synthase component I: FGSG_12934; anthranilate synthase / indole-3-glycerol phosphate synthase / phosphoribosylanthranilate isomerase: FGSG_05541.
2. Anthranilate <=> N-(5-Phospho-D-ribosyl)anthranilate. N-(5-Phospho-D-ribosyl)anthranilate + Diphosphate <=> Anthranilate + 5-Phospho-alpha-D-ribose 1-diphosphate (R01073, EC 2.4.2.18). Catalysed by anthranilate phosphoribosyltransferase: FGSG_00598.
3. N-(5-Phospho-D-ribosyl)anthranilate <=> 1-(2-Carboxyphenylamino)-1-deoxy-D-ribulose 5-phosphate (R03509, EC 5.3.1.24). Catalysed by anthranilate synthase / indole-3-glycerol phosphate synthase / phosphoribosylanthranilate isomerase: FGSG_05541.
4. 1-(2-Carboxyphenylamino)-1-deoxy-D-ribulose 5-phosphate <=> Indoleglycerol phosphate. 1-(2-Carboxyphenylamino)-1-deoxy-D-ribulose 5-phosphate <=> Indoleglycerol phosphate + CO2 + H2O (R03508, EC 4.1.1.48). Catalysed by anthranilate synthase / indole-3-glycerol phosphate synthase / phosphoribosylanthranilate isomerase: FGSG_05541.
5. Indoleglycerol phosphate <=> L-Tryptophan. L-Serine + Indoleglycerol phosphate <=> L-Tryptophan + D-Glyceraldehyde 3-phosphate + H2O (R02722, EC 4.2.1.20). Catalysed by tryptophan synthase: FGSG_10743; tryptophan synthase beta chain: FGSG_11345.

Glyoxylate cycle (module M00012, complete in this genome)
1. Acetyl-CoA + Oxaloacetate <=> Citrate. Citrate + CoA <=> Acetyl-CoA + H2O + Oxaloacetate (R00351, EC 2.3.3.1, 2.3.3.5). Catalysed by citrate synthase: FGSG_01422, FGSG_02352; 2-methylcitrate synthase: FGSG_00175.
2. Citrate <=> cis-Aconitate. Citrate <=> cis-Aconitate + H2O (R01325, EC 4.2.1.3). Catalysed by aconitate hydratase: FGSG_07953, FGSG_13823.
3. cis-Aconitate <=> Isocitrate. Isocitrate <=> cis-Aconitate + H2O (R01900, EC 4.2.1.3). Catalysed by aconitate hydratase: FGSG_07953, FGSG_13823.
4. Isocitrate <=> Glyoxylate. Isocitrate <=> Succinate + Glyoxylate (R00479, EC 4.1.3.1). Catalysed by isocitrate/methylisocitrate lyase: FGSG_00176, FGSG_09896.
5. Acetyl-CoA + Glyoxylate <=> (S)-Malate. (S)-Malate + CoA <=> Acetyl-CoA + H2O + Glyoxylate (R00472, EC 2.3.3.9). Catalysed by malate synthase: FGSG_08700.
6. (S)-Malate <=> Oxaloacetate. (S)-Malate + NAD+ <=> Oxaloacetate + NADH + H+ (R00342, EC 1.1.1.37). Catalysed by malate dehydrogenase: FGSG_02461, FGSG_02504.

Threonine biosynthesis, aspartate => homoserine => threonine (module M00018, complete in this genome)
1. L-Aspartate <=> 4-Phospho-L-aspartate. ATP + L-Aspartate <=> ADP + 4-Phospho-L-aspartate (R00480, EC 2.7.2.4). Catalysed by aspartate kinase: FGSG_07421.
2. 4-Phospho-L-aspartate <=> L-Aspartate 4-semialdehyde. L-Aspartate 4-semialdehyde + Orthophosphate + NADP+ <=> 4-Phospho-L-aspartate + NADPH + H+ (R02291, EC 1.2.1.11). Catalysed by aspartate-semialdehyde dehydrogenase: FGSG_08498.
3. L-Aspartate 4-semialdehyde <=> L-Homoserine. L-Homoserine + NAD+ <=> L-Aspartate 4-semialdehyde + NADH + H+ (R01773, EC 1.1.1.3). Catalysed by homoserine dehydrogenase: FGSG_09284. Alternatively: L-Homoserine + NADP+ <=> L-Aspartate 4-semialdehyde + NADPH + H+ (R01775, EC 1.1.1.3). Catalysed by homoserine dehydrogenase: FGSG_09284.
4. L-Homoserine <=> O-Phospho-L-homoserine. ATP + L-Homoserine <=> ADP + O-Phospho-L-homoserine (R01771, EC 2.7.1.39). Catalysed by homoserine kinase: FGSG_10211.
5. O-Phospho-L-homoserine <=> L-Threonine. O-Phospho-L-homoserine + H2O <=> L-Threonine + Orthophosphate (R01466, EC 4.2.3.1). Catalysed by threonine synthase: FGSG_05713.

C5 isoprenoid biosynthesis, mevalonate pathway (module M00095, complete in this genome)
1. Acetyl-CoA <=> Acetoacetyl-CoA. 2 Acetyl-CoA <=> CoA + Acetoacetyl-CoA (R00238, EC 2.3.1.16, 2.3.1.9). Catalysed by acetyl-CoA C-acetyltransferase: FGSG_05087, FGSG_09321; acetyl-CoA acyltransferase 1: FGSG_04243, FGSG_09503.
2. Acetoacetyl-CoA + Acetyl-CoA <=> (S)-3-Hydroxy-3-methylglutaryl-CoA. (S)-3-Hydroxy-3-methylglutaryl-CoA + CoA <=> Acetyl-CoA + H2O + Acetoacetyl-CoA (R01978, EC 2.3.3.10). Catalysed by hydroxymethylglutaryl-CoA synthase: FGSG_09266.
3. (S)-3-Hydroxy-3-methylglutaryl-CoA <=> (R)-Mevalonate. Reaction R02082. No gene is listed for this step.
4. (R)-Mevalonate <=> (R)-5-Phosphomevalonate. ATP + (R)-Mevalonate <=> ADP + (R)-5-Phosphomevalonate (R02245, EC 2.7.1.36). Catalysed by mevalonate kinase: FGSG_05912.
5. (R)-5-Phosphomevalonate <=> (R)-5-Diphosphomevalonate. ATP + (R)-5-Phosphomevalonate <=> ADP + (R)-5-Diphosphomevalonate (R03245, EC 2.7.4.2). Catalysed by phosphomevalonate kinase: FGSG_09764.
6. (R)-5-Diphosphomevalonate <=> Isopentenyl diphosphate. ATP + (R)-5-Diphosphomevalonate <=> ADP + Orthophosphate + Isopentenyl diphosphate + CO2 (R01121, EC 4.1.1.33). Catalysed by diphosphomevalonate decarboxylase: FGSG_10424.
7. Isopentenyl diphosphate <=> Dimethylallyl diphosphate (R01123, EC 5.3.3.2). Catalysed by isopentenyl-diphosphate Delta-isomerase: FGSG_09722.

Lycopene biosynthesis, geranylgeranyl-PP => lycopene (module M00097, complete in this genome)
1. Geranylgeranyl diphosphate <=> Prephytoene diphosphate. 2 Geranylgeranyl diphosphate <=> Diphosphate + Prephytoene diphosphate (R02065, EC 2.5.1.32). Catalysed by 15-cis-phytoene synthase / lycopene beta-cyclase: FGSG_03066.
2. Prephytoene diphosphate <=> 15-cis-Phytoene. Prephytoene diphosphate <=> Diphosphate + 15-cis-Phytoene (R04218, EC 2.5.1.32). Catalysed by 15-cis-phytoene synthase / lycopene beta-cyclase: FGSG_03066.
3. 15-cis-Phytoene <=> 15,9'-dicis-Phytofluene. Reaction R09653. No gene is listed for this step.
4. 15,9'-dicis-Phytofluene <=> 9,15,9'-tricis-zeta-Carotene. Reaction R09654. No gene is listed for this step.
5. 9,15,9'-tricis-zeta-Carotene <=> 9,9'-dicis-zeta-Carotene. Reaction R09655. No gene is listed for this step.
6. 9,9'-dicis-zeta-Carotene <=> 7,9,9'-tricis-Neurosporene. Reaction R09656. No gene is listed for this step.
7. 7,9,9'-tricis-Neurosporene <=> 7,9,7',9'-tetracis-Lycopene. Reaction R09658. No gene is listed for this step.
8. 7,9,7',9'-tetracis-Lycopene <=> Lycopene. Reaction R07512. No gene is listed for this step.
9. From the product of step 2: 15-cis-Phytoene <=> all-trans-Phytofluene. 15-cis-Phytoene + Acceptor <=> all-trans-Phytofluene + Reduced acceptor (R09692, EC 1.3.99.30). Catalysed by phytoene desaturase (3,4-didehydrolycopene-forming): FGSG_03065.
10. all-trans-Phytofluene <=> all-trans-zeta-Carotene. all-trans-Phytofluene + Acceptor <=> all-trans-zeta-Carotene + Reduced acceptor (R04787, EC 1.3.99.30). Catalysed by phytoene desaturase (3,4-didehydrolycopene-forming): FGSG_03065.
11. all-trans-zeta-Carotene <=> all-trans-Neurosporene. all-trans-zeta-Carotene + Reduced acceptor + Oxygen <=> all-trans-Neurosporene + 2 H2O + Acceptor (R04798, EC 1.3.99.30). Catalysed by phytoene desaturase (3,4-didehydrolycopene-forming): FGSG_03065.
12. all-trans-Neurosporene <=> Lycopene. all-trans-Neurosporene + Reduced acceptor + Oxygen <=> Lycopene + Acceptor + 2 H2O (R04800, EC 1.3.99.30). Catalysed by phytoene desaturase (3,4-didehydrolycopene-forming): FGSG_03065.

Leucine biosynthesis, 2-oxoisovalerate => 2-oxoisocaproate (module M00432, complete in this genome)
1. 3-Methyl-2-oxobutanoic acid + Acetyl-CoA <=> alpha-Isopropylmalate. alpha-Isopropylmalate + CoA <=> Acetyl-CoA + 3-Methyl-2-oxobutanoic acid + H2O (R01213, EC 2.3.3.13). Catalysed by 2-isopropylmalate synthase: FGSG_12952.
2. alpha-Isopropylmalate <=> (2R,3S)-3-Isopropylmalate. alpha-Isopropylmalate <=> 2-Isopropylmaleate + H2O (R03968, EC 4.2.1.33). Catalysed by 3-isopropylmalate dehydratase: FGSG_09589. Then: (2R,3S)-3-Isopropylmalate <=> 2-Isopropylmaleate + H2O (R04001, EC 4.2.1.33). Catalysed by 3-isopropylmalate dehydratase: FGSG_09589.
3. (2R,3S)-3-Isopropylmalate => 4-Methyl-2-oxopentanoate. (2R,3S)-3-Isopropylmalate + NAD+ <=> (2S)-2-Isopropyl-3-oxosuccinate + NADH + H+ (R04426, EC 1.1.1.85). Catalysed by 3-isopropylmalate dehydrogenase: FGSG_06675, FGSG_10671. Then: 4-Methyl-2-oxopentanoate + CO2 <=> (2S)-2-Isopropyl-3-oxosuccinate (R01652). Non-enzymatic.

Neurosporaxanthin biosynthesis, fungi, lycopene => neurosporaxanthin (module M01042, complete in this genome)
1. Lycopene <=> 3,4-Dehydrolycopene. Lycopene + Reduced acceptor + Oxygen <=> 3,4-Dehydrolycopene + Acceptor + H2O (R07518, EC 1.3.99.30). Catalysed by phytoene desaturase (3,4-didehydrolycopene-forming): FGSG_03065.
2. 3,4-Dehydrolycopene <=> Torulene (R10508, EC 5.5.1.19). Catalysed by 15-cis-phytoene synthase / lycopene beta-cyclase: FGSG_03066.
3. Torulene <=> 4'-Apo-beta,psi-caroten-4'-al. Torulene + Oxygen <=> 4'-Apo-beta,psi-caroten-4'-al + 3-Methyl-2-butenal (R09782, EC 1.13.11.59). Catalysed by torulene dioxygenase: FGSG_02625.
4. 4'-Apo-beta,psi-caroten-4'-al <=> Neurosporaxanthin. 4'-Apo-beta,psi-caroten-4'-al + NAD+ + H2O <=> Neurosporaxanthin + NADH + H+ (R09783, EC 1.2.1.82). Catalysed by beta-apo-4'-carotenal oxygenase: FGSG_09960.

Phenylalanine biosynthesis, chorismate => phenylpyruvate => phenylalanine (module M00024, complete in this genome)
1. Chorismate <=> Prephenate (R01715, EC 5.4.99.5). Catalysed by chorismate mutase: FGSG_09602.
2. Prephenate <=> Phenylpyruvate. Prephenate <=> Phenylpyruvate + H2O + CO2 (R01373, EC 4.2.1.51). Catalysed by prephenate dehydratase: FGSG_05482.
3. Phenylpyruvate <=> L-Phenylalanine. L-Phenylalanine + 2-Oxoglutarate <=> Phenylpyruvate + L-Glutamate (R00694, EC 2.6.1.1, 2.6.1.5, 2.6.1.57, 2.6.1.9). Catalysed by histidinol-phosphate aminotransferase: FGSG_09647; aromatic amino acid aminotransferase I / 2-aminoadipate transaminase: FGSG_01285; aspartate aminotransferase, cytoplasmic: FGSG_03981, FGSG_09739, FGSG_11128, FGSG_11459; aspartate aminotransferase, mitochondrial: FGSG_10746.

C10-C20 isoprenoid biosynthesis, non-plant eukaryotes (module M00367, complete in this genome)
1. Dimethylallyl diphosphate + Isopentenyl diphosphate <=> Geranyl diphosphate. Dimethylallyl diphosphate + Isopentenyl diphosphate <=> Diphosphate + Geranyl diphosphate (R01658, EC 2.5.1.1). Catalysed by farnesyl diphosphate synthase: FGSG_06784; geranylgeranyl diphosphate synthase, type III: FGSG_04591, FGSG_10097.
2. Geranyl diphosphate + Isopentenyl diphosphate <=> trans,trans-Farnesyl diphosphate. Geranyl diphosphate + Isopentenyl diphosphate <=> Diphosphate + trans,trans-Farnesyl diphosphate (R02003, EC 2.5.1.10). Catalysed by farnesyl diphosphate synthase: FGSG_06784; geranylgeranyl diphosphate synthase, type III: FGSG_04591, FGSG_10097.
3. trans,trans-Farnesyl diphosphate + Isopentenyl diphosphate <=> Geranylgeranyl diphosphate. trans,trans-Farnesyl diphosphate + Isopentenyl diphosphate <=> Diphosphate + Geranylgeranyl diphosphate (R02061, EC 2.5.1.29). Catalysed by geranylgeranyl diphosphate synthase, type III: FGSG_04591, FGSG_10097.

Ferricrocin biosynthesis, ornithine => ferricrocin (module M01070, complete in this genome)
1. L-Ornithine => N5-Hydroxy-L-ornithine. L-Ornithine + NADPH + H+ + Oxygen <=> N5-Hydroxy-L-ornithine + NADP+ + H2O (R10789, EC 1.14.13.195, 1.14.13.196). Catalysed by L-ornithine N5-monooxygenase: FGSG_05371.
2. N5-Hydroxy-L-ornithine => N5-Acetyl-N5-hydroxy-L-ornithine. N5-Hydroxy-L-ornithine + Acetyl-CoA <=> N5-Acetyl-N5-hydroxy-L-ornithine + CoA (R13749, EC 2.3.1.-). Catalysed by N5-hydroxyornithine acetyltransferase: FGSG_10426.
3. N5-Acetyl-N5-hydroxy-L-ornithine => Ferricrocin. 3 N5-Acetyl-N5-hydroxy-L-ornithine + 2 Glycine + L-Serine <=> Ferricrocin (R13750). Catalysed by ferricrocin synthase: FGSG_05372, FGSG_11026.

Heme biosynthesis, plants and bacteria, glutamate => heme (module M00121, partly present)
1. L-Glutamate <=> L-Glutamyl-tRNA(Glu). tRNA(Glu) + L-Glutamate + ATP <=> L-Glutamyl-tRNA(Glu) + Diphosphate + AMP (R05578, EC 6.1.1.17). Catalysed by glutamyl-tRNA synthetase: FGSG_04122, FGSG_04582.
2. L-Glutamyl-tRNA(Glu) <=> (S)-4-Amino-5-oxopentanoate. Reaction R04109. No gene is listed for this step.
3. (S)-4-Amino-5-oxopentanoate <=> 5-Aminolevulinate. 5-Aminolevulinate <=> (S)-4-Amino-5-oxopentanoate (R02272, EC 5.4.3.8). Catalysed by glutamate-1-semialdehyde 2,1-aminomutase: FGSG_01186.
4. 5-Aminolevulinate <=> Porphobilinogen. Reaction R00036 (FGSG_10080), as in step 2 of module M00868.
5. Porphobilinogen <=> Hydroxymethylbilane. Reaction R00084 (FGSG_08977), as in step 3 of module M00868.
6. Hydroxymethylbilane <=> Uroporphyrinogen III. Reaction R03165 (FGSG_06387), as in step 4 of module M00868.
7. Uroporphyrinogen III <=> Coproporphyrinogen III. Reaction R03197 (FGSG_01361), as in step 5 of module M00868.
8. Coproporphyrinogen III <=> Protoporphyrinogen IX. Reaction R03220 (FGSG_10739), as in step 6 of module M00868.
9. Protoporphyrinogen IX <=> Protoporphyrin. Reaction R03222 (FGSG_01281), as in step 7 of module M00868.
10. Protoporphyrin <=> Heme. Reaction R00310 (FGSG_05316), as in step 8 of module M00868.

Photorespiration (module M00532, partly present)
1. D-Ribulose 1,5-bisphosphate <=> 2-Phosphoglycolate + 3-Phospho-D-glycerate. Reaction R03140. No gene is listed for this step.
2. 2-Phosphoglycolate <=> Glycolate. 2-Phosphoglycolate + H2O <=> Glycolate + Orthophosphate (R01334, EC 3.1.3.18). Catalysed by phosphoglycolate phosphatase: FGSG_03826.
3. Glycolate + Oxygen <=> Glyoxylate + Hydrogen peroxide (R00475, EC 1.1.3.15). Catalysed by (S)-2-hydroxy-acid oxidase: FGSG_00145.
4. Hydrogen peroxide <=> Oxygen. 2 Hydrogen peroxide <=> Oxygen + 2 H2O (R00009, EC 1.11.1.6). Catalysed by catalase: FGSG_02217, FGSG_02881, FGSG_05695, FGSG_06554, FGSG_06596, FGSG_06733.
5. From the product of step 3: Glyoxylate + L-Glutamate <=> 2-Oxoglutarate + Glycine. Glycine + 2-Oxoglutarate <=> Glyoxylate + L-Glutamate (R00372, EC 2.6.1.44). Catalysed by alanine-glyoxylate transaminase / serine-glyoxylate transaminase / serine-pyruvate transaminase: FGSG_10893.
* Alternative to step 5: Glyoxylate => Glycine. L-Alanine + Glyoxylate <=> Pyruvate + Glycine (R00369, EC 2.6.1.44). Catalysed by alanine-glyoxylate transaminase / serine-glyoxylate transaminase / serine-pyruvate transaminase: FGSG_10893.
6. Glycine <=> L-Serine. 5,10-Methylenetetrahydrofolate + Glycine + H2O <=> Tetrahydrofolate + L-Serine (R00945, EC 2.1.2.1). Catalysed by glycine hydroxymethyltransferase: FGSG_06290, FGSG_08350, FGSG_09873.
7. L-Serine + Glyoxylate <=> Hydroxypyruvate + Glycine (R00588, EC 2.6.1.45). Catalysed by alanine-glyoxylate transaminase / serine-glyoxylate transaminase / serine-pyruvate transaminase: FGSG_10893.
8. Hydroxypyruvate <=> D-Glycerate. D-Glycerate + NAD+ <=> Hydroxypyruvate + NADH + H+ (R01388, EC 1.1.1.26). Catalysed by glyoxylate reductase: FGSG_12767.
9. D-Glycerate <=> 3-Phospho-D-glycerate. ATP + D-Glycerate <=> ADP + 3-Phospho-D-glycerate (R01514, EC 2.7.1.31). Catalysed by D-glycerate 3-kinase: FGSG_09644.
10. From the product of step 7: Glycine <=> Ammonia. Glycine + Tetrahydrofolate + NAD+ <=> 5,10-Methylenetetrahydrofolate + Ammonia + CO2 + NADH + H+ (R01221, EC 1.4.1.27). Catalysed by glycine cleavage system P protein (glycine dehydrogenase): FGSG_08352; dihydrolipoyl dehydrogenase: FGSG_09844; glycine cleavage system T protein (aminomethyltransferase): FGSG_01151; glycine cleavage system H protein: FGSG_08351, FGSG_08976.

Siroheme biosynthesis, glutamyl-tRNA => siroheme (module M00846, partly present)
1. L-Glutamyl-tRNA(Glu) <=> (S)-4-Amino-5-oxopentanoate. Reaction R04109. No gene is listed for this step.
2. (S)-4-Amino-5-oxopentanoate <=> 5-Aminolevulinate. Reaction R02272 (FGSG_01186), as in step 3 of module M00121.
3. 5-Aminolevulinate <=> Porphobilinogen. Reaction R00036 (FGSG_10080), as in step 2 of module M00868.
4. Porphobilinogen <=> Hydroxymethylbilane. Reaction R00084 (FGSG_08977), as in step 3 of module M00868.
5. Hydroxymethylbilane <=> Uroporphyrinogen III. Reaction R03165 (FGSG_06387), as in step 4 of module M00868.
6. Uroporphyrinogen III <=> Precorrin 2. 2 S-Adenosyl-L-methionine + Uroporphyrinogen III <=> 2 S-Adenosyl-L-homocysteine + Precorrin 2 (R03194, EC 2.1.1.107). Catalysed by uroporphyrin-III C-methyltransferase: FGSG_09448.
7. Precorrin 2 <=> Sirohydrochlorin. Precorrin 2 + NAD+ <=> Sirohydrochlorin + NADH + H+ (R03947, EC 1.3.1.76). Catalysed by precorrin-2 dehydrogenase / sirohydrochlorin ferrochelatase: FGSG_04222.
8. Sirohydrochlorin <=> Siroheme. Siroheme + 2 H+ <=> Fe2+ + Sirohydrochlorin (R02864, EC 4.99.1.4). Catalysed by precorrin-2 dehydrogenase / sirohydrochlorin ferrochelatase: FGSG_04222.

Riboflavin biosynthesis, plants and bacteria, GTP => riboflavin/FMN/FAD (module M00125, partly present)
1. GTP <=> 2,5-Diamino-6-(5-phospho-D-ribosylamino)pyrimidin-4(3H)-one. GTP + 4 H2O <=> Formate + 2,5-Diamino-6-(5-phospho-D-ribosylamino)pyrimidin-4(3H)-one + 2 Orthophosphate (R00425, EC 3.5.4.25). Catalysed by GTP cyclohydrolase II: FGSG_04473.
2. 2,5-Diamino-6-(5-phospho-D-ribosylamino)pyrimidin-4(3H)-one <=> 5-Amino-6-(5'-phosphoribosylamino)uracil. Reaction R03459. No gene is listed for this step.
3. 5-Amino-6-(5'-phosphoribosylamino)uracil <=> 5-Amino-6-(5'-phospho-D-ribitylamino)uracil. Reaction R03458. No gene is listed for this step.
4. 5-Amino-6-(5'-phospho-D-ribitylamino)uracil <=> 5-Amino-6-(1-D-ribitylamino)uracil. Reaction R07280. No gene is listed for this step.
5. New starting compound: D-Ribulose 5-phosphate <=> L-3,4-Dihydroxybutan-2-one 4-phosphate. D-Ribulose 5-phosphate <=> L-3,4-Dihydroxybutan-2-one 4-phosphate + Formate (R07281, EC 4.1.99.12). Catalysed by 3,4-dihydroxy 2-butanone 4-phosphate synthase: FGSG_08452.
6. 5-Amino-6-(1-D-ribitylamino)uracil + L-3,4-Dihydroxybutan-2-one 4-phosphate <=> 6,7-Dimethyl-8-(D-ribityl)lumazine. 5-Amino-6-(1-D-ribitylamino)uracil + L-3,4-Dihydroxybutan-2-one 4-phosphate <=> 6,7-Dimethyl-8-(D-ribityl)lumazine + 2 H2O + Orthophosphate (R04457, EC 2.5.1.78). Catalysed by 6,7-dimethyl-8-ribityllumazine synthase: FGSG_01164.
7. 6,7-Dimethyl-8-(D-ribityl)lumazine <=> Riboflavin. 2 6,7-Dimethyl-8-(D-ribityl)lumazine <=> Riboflavin + 5-Amino-6-(1-D-ribitylamino)uracil (R00066, EC 2.5.1.9). Catalysed by riboflavin synthase: FGSG_01131.
8. Riboflavin <=> FMN. ATP + Riboflavin <=> ADP + FMN (R00549, EC 2.7.1.26). Catalysed by riboflavin kinase: FGSG_08627.
9. FMN <=> FAD. ATP + FMN <=> Diphosphate + FAD (R00161, EC 2.7.7.2). Catalysed by FAD synthetase: FGSG_10410.

Pantothenate biosynthesis, valine/L-aspartate => pantothenate (module M00119, partly present)
1. L-Valine <=> 3-Methyl-2-oxobutanoic acid. Reaction R01214 (FGSG_00049, FGSG_00109, FGSG_04570, FGSG_05696, FGSG_09512), as in step 5 of module M00019.
2. 3-Methyl-2-oxobutanoic acid <=> 2-Dehydropantoate. 5,10-Methylenetetrahydrofolate + 3-Methyl-2-oxobutanoic acid + H2O <=> Tetrahydrofolate + 2-Dehydropantoate (R01226, EC 2.1.2.11). Catalysed by 3-methyl-2-oxobutanoate hydroxymethyltransferase: FGSG_09312.
3. 2-Dehydropantoate <=> (R)-Pantoate. (R)-Pantoate + NADP+ <=> 2-Dehydropantoate + NADPH + H+ (R02472, EC 1.1.1.169). Catalysed by 2-dehydropantoate 2-reductase: FGSG_02539.
4. New starting compound: L-Aspartate <=> beta-Alanine. L-Aspartate <=> beta-Alanine + CO2 (R00489, EC 4.1.1.15). Catalysed by glutamate decarboxylase: FGSG_01572, FGSG_07023, FGSG_08083, FGSG_13812.
5. (R)-Pantoate + beta-Alanine <=> Pantothenate. ATP + (R)-Pantoate + beta-Alanine <=> AMP + Diphosphate + Pantothenate (R02473, EC 6.3.2.1). Catalysed by pantoate--beta-alanine ligase: FGSG_04187.

Ornithine-ammonia cycle (module M00978, partly present)
1. Ammonia <=> L-Glutamine. ATP + L-Glutamate + Ammonia <=> ADP + Orthophosphate + L-Glutamine (R00253, EC 6.3.1.2). Catalysed by glutamine synthetase: FGSG_10264, FGSG_11697.
2. L-Glutamine <=> Carbamoyl phosphate. 2 ATP + L-Glutamine + HCO3- + H2O <=> 2 ADP + Orthophosphate + L-Glutamate + Carbamoyl phosphate (R00575, EC 6.3.5.5). Catalysed by carbamoyl-phosphate synthase large subunit: FGSG_01217; carbamoyl-phosphate synthase small subunit: FGSG_09554; carbamoyl-phosphate synthase / aspartate carbamoyltransferase: FGSG_09638.
3. Carbamoyl phosphate <=> L-Citrulline. Carbamoyl phosphate + L-Ornithine <=> Orthophosphate + L-Citrulline (R01398, EC 2.1.3.3). Catalysed by ornithine carbamoyltransferase: FGSG_06281.
4. L-Citrulline <=> N-(L-Arginino)succinate. ATP + L-Citrulline + L-Aspartate <=> AMP + Diphosphate + N-(L-Arginino)succinate (R01954, EC 6.3.4.5). Catalysed by argininosuccinate synthase: FGSG_01962, FGSG_06098.
